One subsystem of v4.1.2 (Halion1/dFBA-Y.lipo), a genome-scale metabolic model of Yarrowia lipolytica: 3 reactions and 3 genes.

- 2-oxobutanoate + H+ + pyruvate => (S)-2-acetyl-2-hydroxybutanoate + CO2 in the mitochondrion. 2-aceto-2-hydroxybutanoate synthase (EC 2.2.1.6), encoded by YALI0C00253g or (YALI0C09636g and YALI0C00253g). PMID 8972574. Reaction included due to orthology and bidirectional BLAST with S. cerevisiae gene, added by getModelFromHomology, manual curated grRules
- (2R,3S)-3-isopropylmalate + NAD => (2S)-2-isopropyl-3-oxosuccinate + H+ + NADH in the cytoplasm. 3-isopropylmalate dehydrogenase (EC 1.1.1.85), encoded by YALI0C00407g. PMID 6297759. Identified by MENECO to produce biomass components
- H+ + 2 pyruvate => 2-acetyllactic acid + CO2 in the mitochondrion. acetolactate synthase (EC 2.2.1.6), encoded by YALI0C00253g or (YALI0C09636g and YALI0C00253g). PMID 8972574. Reaction included due to orthology and bidirectional BLAST with S. cerevisiae gene, added by getModelFromHomology, manual curated grRules

Subsystem: C5-Branched dibasic acid metabolism